A KEGG organism pathway
Organism: Pseudonocardia sp. HH130629-09 (Prokaryotes > Bacteria > Actinomycetota > Pseudonocardia)
Derived from the reference map by orthology, which does not show that the pathway is active here.

[Reaction sequence 1]
(1) L-Glutamate => 4-Aminobutanoate. L-Glutamate <=> 4-Aminobutanoate + CO2 (R00261, EC 4.1.1.15). Catalysed by glutamate decarboxylase: XF36_09185.
(2) 4-Aminobutanoate <=> Succinate semialdehyde. 4-Aminobutanoate + 2-Oxoglutarate <=> Succinate semialdehyde + L-Glutamate (R01648, EC 2.6.1.19). Catalysed by 4-aminobutyrate aminotransferase: XF36_20200.
(3) Succinate semialdehyde => Succinate. Succinate semialdehyde + NAD+ + H2O <=> Succinate + NADH + H+ (R00713, EC 1.2.1.16). Catalysed by succinate-semialdehyde dehydrogenase / glutarate-semialdehyde dehydrogenase: XF36_10170, XF36_18865. Alternatively: Succinate semialdehyde + NADP+ + H2O <=> Succinate + NADPH + H+ (R00714, EC 1.2.1.16, 1.2.1.79). Catalysed by succinate-semialdehyde dehydrogenase / glutarate-semialdehyde dehydrogenase: XF36_10170, XF36_18865.

[Further reactions]
L-Glutamate <=> Ammonia + 2-Oxoglutarate. L-Glutamate + NAD+ + H2O <=> 2-Oxoglutarate + Ammonia + NADH + H+ (R00243, EC 1.4.1.2, 1.4.1.3). Catalysed by glutamate dehydrogenase (NAD(P)+): XF36_07605; glutamate dehydrogenase: XF36_06700.
L-Glutamate <=> Ammonia + 2-Oxoglutarate. L-Glutamate + NADP+ + H2O <=> 2-Oxoglutarate + Ammonia + NADPH + H+ (R00248, EC 1.4.1.13, 1.4.1.3). Catalysed by glutamate dehydrogenase (NAD(P)+): XF36_07605; glutamate synthase (NADPH) large chain: XF36_03160, XF36_17310; glutamate synthase (NADPH) small chain: gltD (XF36_17315).
L-Glutamine + 2-Oxoglutarate => L-Glutamate. 2 L-Glutamate + NADP+ <=> L-Glutamine + 2-Oxoglutarate + NADPH + H+ (R00114, EC 1.4.1.13). Catalysed by glutamate synthase (NADPH) large chain: XF36_03160, XF36_17310; glutamate synthase (NADPH) small chain: gltD.
L-Glutamate => L-Glutamine. ATP + L-Glutamate + Ammonia <=> ADP + Orthophosphate + L-Glutamine (R00253, EC 6.3.1.2). Catalysed by glutamine synthetase: XF36_08640, XF36_08720.
L-Glutamine => Ammonia + L-Glutamate. L-Glutamine + H2O <=> L-Glutamate + Ammonia (R00256, EC 3.5.1.2, 6.3.5.5). Catalysed by glutaminase: XF36_10495, XF36_10505; carbamoyl-phosphate synthase large subunit: carB (XF36_11355); phosphoribosylformylglycinamidine synthase subunit PurQ / glutaminase: XF36_22885.
L-Glutamine => Carbamoyl phosphate. 2 ATP + L-Glutamine + HCO3- + H2O <=> 2 ADP + Orthophosphate + L-Glutamate + Carbamoyl phosphate (R00575, EC 6.3.5.5). Catalysed by carbamoyl-phosphate synthase large subunit: carB.
L-Glutamine => D-Glucosamine 6-phosphate. L-Glutamine + D-Fructose 6-phosphate <=> L-Glutamate + D-Glucosamine 6-phosphate (R00768, EC 2.6.1.16). Catalysed by glutamine---fructose-6-phosphate transaminase (isomerizing): XF36_06610, XF36_01440.
L-Glutamine => 5-Phosphoribosylamine. 5-Phosphoribosylamine + Diphosphate + L-Glutamate <=> L-Glutamine + 5-Phospho-alpha-D-ribose 1-diphosphate + H2O (R01072, EC 2.4.2.14). Catalysed by amidophosphoribosyltransferase: XF36_22870.
(S)-1-Pyrroline-5-carboxylate <=> L-Glutamate. (S)-1-Pyrroline-5-carboxylate + NAD+ + 2 H2O <=> L-Glutamate + NADH + H+ (R00707, EC 1.2.1.88). Catalysed by RHH-type transcriptional regulator, proline utilization regulon repressor / proline dehydrogenase / delta 1-pyrroline-5-carboxylate dehydrogenase: XF36_09515.
(S)-1-Pyrroline-5-carboxylate <=> L-Glutamate. (S)-1-Pyrroline-5-carboxylate + NADP+ + 2 H2O <=> L-Glutamate + NADPH + H+ (R00708, EC 1.2.1.88). Catalysed by RHH-type transcriptional regulator, proline utilization regulon repressor / proline dehydrogenase / delta 1-pyrroline-5-carboxylate dehydrogenase: XF36_09515.
Pyruvate => L-Alanine. L-Alanine + NAD+ + H2O <=> Pyruvate + Ammonia + NADH + H+ (R00396, EC 1.4.1.1). Catalysed by alanine dehydrogenase: XF36_02165.
L-Alanine => Pyruvate. L-Alanine + Glyoxylate <=> Pyruvate + Glycine (R00369, EC 2.6.1.44). Catalysed by alanine-glyoxylate transaminase / serine-glyoxylate transaminase / serine-pyruvate transaminase: XF36_07780.
L-Aspartate => Oxaloacetate. L-Aspartate + H2O + Oxygen <=> Oxaloacetate + Ammonia + Hydrogen peroxide (R00357, EC 1.4.3.16). Catalysed by L-aspartate oxidase: XF36_15545.
L-Aspartate <=> L-Asparagine. ATP + L-Aspartate + L-Glutamine + H2O <=> AMP + Diphosphate + L-Asparagine + L-Glutamate (R00578, EC 6.3.5.4). Catalysed by asparagine synthase (glutamine-hydrolysing): XF36_24030, XF36_03975, XF36_08855.
L-Aspartate => N6-(1,2-Dicarboxyethyl)-AMP. GTP + IMP + L-Aspartate <=> GDP + Orthophosphate + N6-(1,2-Dicarboxyethyl)-AMP (R01135, EC 6.3.4.4). Catalysed by adenylosuccinate synthase: XF36_27045.
N6-(1,2-Dicarboxyethyl)-AMP => Fumarate. N6-(1,2-Dicarboxyethyl)-AMP <=> Fumarate + AMP (R01083, EC 4.3.2.2). Catalysed by adenylosuccinate lyase: XF36_22950.
L-Aspartate => N-Carbamoyl-L-aspartate. Carbamoyl phosphate + L-Aspartate <=> Orthophosphate + N-Carbamoyl-L-aspartate (R01397, EC 2.1.3.2). Catalysed by aspartate carbamoyltransferase catalytic subunit: XF36_11370.
L-Aspartate => N-(L-Arginino)succinate. ATP + L-Citrulline + L-Aspartate <=> AMP + Diphosphate + N-(L-Arginino)succinate (R01954, EC 6.3.4.5). Catalysed by argininosuccinate synthase: XF36_01450.
N-(L-Arginino)succinate => Fumarate. N-(L-Arginino)succinate <=> Fumarate + L-Arginine (R01086, EC 4.3.2.1). Catalysed by argininosuccinate lyase: XF36_14095.

This pathway is Alanine, aspartate and glutamate metabolism - Pseudonocardia sp. HH130629-09.
KEGG pathway pseh00250
Class: Metabolism > Amino acid metabolism

[Modules complete in this genome]
GABA (gamma-Aminobutyrate) shunt (M00027)
